Organism: Homo sapiens
Category: Metabolic

## Summary
A triglyceride (TG, triacylglycerol, TAG, or triacylglyceride) is an ester derived from glycerol and three fatty acids. Triglycerides are the main constituents of body fat in humans and other animals, as well as vegetable fat. They are also present in the blood to enable the bidirectional transference of adipose fat and blood glucose from the liver, and are a major component of human skin oils. (Wikipedia) De novo biosynthesis of triglycerides is also known as the phosphatidic acid pathway, and it is mainly associated with the liver and adipose tissue. All membrane-localized enzymes are coloured dark green in the image. First, dihydroxyacetone phosphate (or glycerone phosphate) from glycolysis is used by the cytosolic enzyme glycerol-3-phosphate dehydrogenase [NAD(+)] to synthesize sn-glycerol 3-phosphate. Second, the mitochondrial outer membrane enzyme glycerol-3-phosphate acyltransferase esterifies an acyl-group to the sn-1 position of sn-glycerol 3-phosphate to form 1-acyl-sn-glycerol 3-phosphate (lysophosphatidic acid or LPA). The next three steps are localized to the endoplasmic reticulum membrane. The enzyme 1-acyl-sn-glycerol-3-phosphate acyltransferase converts LPA into phosphatidic acid (1,2-diacyl-sn-glycerol 3-phosphate) by esterifying an acyl-group to the sn-2 position of the glycerol backbone. Next, magnesium-dependent phosphatidate phosphatase catalyzes the conversion of phosphatidic acid into diacylglycerol. Last, the enzyme diacylglycerol O-acyltransferase synthesizes triacylglycerol from diacylglycerol and a fatty acyl-CoA.

## Proteins
Glycerol-3-phosphate acyltransferase 1, mitochondrial (GPAM, Q9HCL2); Glycerol-3-phosphate dehydrogenase [NAD(+)], cytoplasmic (GPD1, P21695); 1-acyl-sn-glycerol-3-phosphate acyltransferase alpha (AGPAT1, Q99943); Diacylglycerol O-acyltransferase 1 (DGAT1, O75907); Phosphatidate phosphatase LPIN1 (LPIN1, Q14693)

## Metabolites
Coenzyme A; DG(18:3(6Z,9Z,12Z)/22:0/0:0); Dihydroxyacetone phosphate; Docosahexaenoyl-CoA; Docosanoyl-CoA; Glycerol 3-phosphate; Hydrogen Ion; LPA(18:3(6Z,9Z,12Z)/0:0); NAD; NADH; PA(18:3(6Z,9Z,12Z)/22:0); Phosphate; TG(18:3(6Z,9Z,12Z)/22:0/22:6(4Z,7Z,10Z,13Z,16Z,19Z)); Water; gamma-Linolenoyl-CoA

## Reactions and transport
1. NADH + Dihydroxyacetone phosphate + Hydrogen Ion => NAD + Glycerol 3-phosphate; catalyst: Glycerol-3-phosphate dehydrogenase [NAD(+)], cytoplasmic (GPD1)
2. gamma-Linolenoyl-CoA + Glycerol 3-phosphate => Coenzyme A + LPA(18:3(6Z,9Z,12Z)/0:0); catalyst: Glycerol-3-phosphate acyltransferase 1, mitochondrial (GPAM)
3. LPA(18:3(6Z,9Z,12Z)/0:0) + Docosanoyl-CoA => Coenzyme A + PA(18:3(6Z,9Z,12Z)/22:0); catalyst: 1-acyl-sn-glycerol-3-phosphate acyltransferase alpha (AGPAT1)
4. Water + PA(18:3(6Z,9Z,12Z)/22:0) => DG(18:3(6Z,9Z,12Z)/22:0/0:0) + Phosphate; catalyst: Phosphatidate phosphatase LPIN1 (LPIN1)
5. Docosahexaenoyl-CoA + DG(18:3(6Z,9Z,12Z)/22:0/0:0) => Coenzyme A + TG(18:3(6Z,9Z,12Z)/22:0/22:6(4Z,7Z,10Z,13Z,16Z,19Z)); catalyst: Diacylglycerol O-acyltransferase 1 (DGAT1)

## Linked pathways
Glycolysis via Dihydroxyacetone phosphate

## References
PMID 18238778, PMID 21873652, PMID 16214399, PMID 8944226, PMID 24549054, PMID 7772607, PMID 14702039, PMID 17974005

Pathway: De Novo Triacylglycerol Biosynthesis TG(18:3(6Z,9Z,12Z)/22:0/22:6(4Z,7Z,10Z,13Z,16Z,19Z)) (SMP0024489, PW025364)